939 (emmaatlls/git_repository_emma): Cofactor and Prosthetic Group Biosynthesis
Organism: an organism or community that the file does not name
104 reactions and 98 genes.
The model file names no subsystems; reactions are grouped by the subsystem or pathway that their identifiers have in BiGG, VMH, KEGG or MetaCyc, so a group may be only a fragment of its pathway.

1. Acyl-carrier protein synthase (ACPS1), EC 2.7.8.7
   Apoprotein + CoA → Acyl carrier protein + Adenosine 3',5'-bisphosphate  (cytosol)
   Genes: GFFONJ_04034
   MetaNetX MNXR95403

2. 4-amino-4-deoxychorismate synthase (ADCS), EC 2.6.1.85
   Chorismate + L-Glutamine → 4-amino-4-deoxychorismate + L-Glutamate  (cytosol)
   Genes: GFFONJ_01119 or GFFONJ_03607
   Rhea 11672, 11673; KEGG R01716; MetaNetX MNXR95440

3. 4-aminobenzoate synthase (ADCL), EC 4.1.3.38
   4-amino-4-deoxychorismate → 4-Aminobenzoate + H+ + Pyruvate  (cytosol)
   Genes: GFFONJ_01119 or GFFONJ_02677
   Rhea 16201, 16202; KEGG R05553; MetaNetX MNXR95436

4. Dihydropteroate synthase (DHPS2), EC 2.5.1.15
   4-Aminobenzoate + 6-hydroxymethyl-dihydropterin pyrophosphate → Dihydropteroate + Diphosphate  (cytosol)
   Genes: GFFONJ_03667
   Rhea 19949, 19950; KEGG R03067; MetaNetX MNXR140085

5. Dihydrofolate synthase (DHFS), EC 6.3.2.12, 6.3.2.17
   ATP + Dihydropteroate + L-Glutamate → ADP + 7,8-Dihydrofolate + H+ + Phosphate  (cytosol)
   Genes: GFFONJ_01045
   Rhea 23584, 23585; KEGG R02237; MetaNetX MNXR140043

6. Dihydrofolate reductase (DHFR), EC 1.5.1.3
   7,8-Dihydrofolate + H+ + NADPH ⇌ NADP+ + 5,6,7,8-Tetrahydrofolate  (cytosol)
   Genes: GFFONJ_00308 or GFFONJ_03048 or GFFONJ_03667 or GFFONJ_04271
   Rhea 15009, 15010; KEGG R00939; MetaNetX MNXR97401

7. 1-deoxy-D-xylulose 5-phosphate synthase (DXPS), EC 2.2.1.7
   Glyceraldehyde 3-phosphate + H+ + Pyruvate → CO2 + 1-deoxy-D-xylulose 5-phosphate  (cytosol)
   Genes: GFFONJ_01588
   Rhea 12605, 12606; KEGG R05636; MetaNetX MNXR97831

8. 1-deoxy-D-xylulose reductoisomerase (DXPRIi), EC 1.1.1.267
   1-deoxy-D-xylulose 5-phosphate + H+ + NADPH → 2-C-methyl-D-erythritol 4-phosphate + NADP+  (cytosol)
   Rhea 13717, 13718; KEGG R05688; MetaNetX MNXR97830

9. Pyridoxine 5'-phosphate synthase (PDX5PS)
   1-deoxy-D-xylulose 5-phosphate + NAD+ + O-Phospho-4-hydroxy-L-threonine → CO2 + 2 H2O + H+ + NADH + Pyridoxine 5'-phosphate + Phosphate  (cytosol)
   Genes: GFFONJ_02046 or GFFONJ_03061 or (GFFONJ_02046 and GFFONJ_03061) or (GFFONJ_03061 and GFFONJ_04114)
   MetaNetX MNXR102439

10. Pyridoxine 5'-phosphate oxidase (PDX5POi), EC 1.4.3.5
   O2 + Pyridoxine 5'-phosphate → Hydrogen peroxide + Pyridoxal 5'-phosphate  (cytosol)
   Genes: GFFONJ_00344
   Rhea 15149, 15150; KEGG R00278; MetaNetX MNXR102438

11. D-alanine transaminase (ALATA_D2)
   D-Alanine + Pyridoxal 5'-phosphate → Pyridoxamine 5'-phosphate + Pyruvate  (cytosol)
   Genes: GFFONJ_02854 or GFFONJ_04010
   Rhea 28562, 28563; KEGG R01147; MetaNetX MNXR95697

12. Pyridoxamine 5'-phosphate oxidase (PYAM5PO), EC 1.4.3.5
   H2O + O2 + Pyridoxamine 5'-phosphate → Hydrogen peroxide + Ammonium + Pyridoxal 5'-phosphate  (cytosol)
   Genes: GFFONJ_00344
   Rhea 15817, 15818; KEGG R00277; MetaNetX MNXR103355

13. Alanine transaminase (ALATA_L2)
   L-Alanine + Pyridoxal 5'-phosphate → Pyridoxamine 5'-phosphate + Pyruvate  (cytosol)
   Genes: GFFONJ_02854 or GFFONJ_04010
   Rhea 30023, 30024; MetaNetX MNXR95699

14. Pyridoxal 5-phosphate synthase (PYDXS), EC 4.3.3.6
   Glyceraldehyde 3-phosphate + L-Glutamine + D-Ribulose 5-phosphate ⇌ L-Glutamate + 3 H2O + H+ + Phosphate + Pyridoxal 5'-phosphate  (cytosol)
   KEGG R07456; MetaNetX MNXR103369

15. Gamma-glutamylcysteine synthetase (GLUCYS), EC 6.3.2.2
   ATP + L-Cysteine + L-Glutamate → ADP + Gamma-L-Glutamyl-L-cysteine + H+ + Phosphate  (cytosol)
   Genes: GFFONJ_00273
   Rhea 13285, 13286; KEGG R00894; MetaNetX MNXR100074

16. Glutathione synthetase (GTHS), EC 6.3.2.3
   ATP + Gamma-L-Glutamyl-L-cysteine + Glycine → ADP + Reduced glutathione + H+ + Phosphate  (cytosol)
   Genes: GFFONJ_01108
   Rhea 13557, 13558; KEGG R00497; MetaNetX MNXR100450

17. Formaldehyde glutathione ligase (spontaneous) (FALGTHLs), EC 4.4.1.22
   Formaldehyde + Reduced glutathione ⇌ Hydroxymethylglutathione  (cytosol)
   Genes: none (spontaneous)
   Rhea 22488, 22489; KEGG R06982; MetaNetX MNXR99239

18. Formaldehyde dehydrogenase (FALDH2), EC 1.1.1.284
   Hydroxymethylglutathione + NAD+ ⇌ S-Formylglutathione + H+ + NADH  (cytosol)
   Genes: GFFONJ_00791
   Rhea 19985, 19986; KEGG R06983; MetaNetX MNXR99237

19. S-Formylglutathione hydralase (SFGTHi), EC 3.1.2.12
   S-Formylglutathione + H2O → Formate + Reduced glutathione + H+  (cytosol)
   Genes: GFFONJ_00790 or GFFONJ_01597
   Rhea 14961, 14962; KEGG R00527; MetaNetX MNXR104357

20. Glutathione oxidoreductase (GTHOr), EC 1.8.1.7
   Oxidized glutathione + H+ + NADPH ⇌ 2 Reduced glutathione + NADP+  (cytosol)
   Genes: GFFONJ_00035 or GFFONJ_02213 or (GFFONJ_00892 and GFFONJ_01507)
   Rhea 11740, 11741; KEGG R00115; MetaNetX MNXR100098

21. Glutamyl-tRNA synthetase (GLUTRS), EC 6.1.1.17, 6.1.1.24
   ATP + L-Glutamate + TRNA (Glu) → AMP + L-Glutamyl-tRNA(Glu) + Diphosphate  (cytosol)
   Genes: GFFONJ_00029 or GFFONJ_03511
   KEGG R05578; MetaNetX MNXR100295

22. Glutamyl-tRNA reductase (GLUTRR), EC 1.2.1.70
   L-Glutamyl-tRNA(Glu) + H+ + NADPH → L-Glutamate 1-semialdehyde + NADP+ + TRNA (Glu)  (cytosol)
   KEGG R04109; MetaNetX MNXR100294

23. Glutamate-1-semialdehyde aminotransferase (G1SAT), EC 5.4.3.8
   L-Glutamate 1-semialdehyde ⇌ 5-Amino-4-oxopentanoate  (cytosol)
   Genes: GFFONJ_04244 or GFFONJ_04274
   Rhea 14265, 14266; KEGG R02272; MetaNetX MNXR99850

24. Porphobilinogen synthase (PPBNGS), EC 4.2.1.24
   2 5-Amino-4-oxopentanoate → 2 H2O + H+ + Porphobilinogen  (cytosol)
   Genes: GFFONJ_04021
   Rhea 24064, 24065; KEGG R00036; MetaNetX MNXR103095

25. Hydroxymethylbilane synthase (HMBS), EC 2.5.1.61, 4.3.1.8
   H2O + 4 Porphobilinogen → Hydroxymethylbilane + 4 Ammonium  (cytosol)
   Genes: GFFONJ_01183
   Rhea 13185, 13186; KEGG R00084; MetaNetX MNXR100658

26. Uroporphyrinogen-III synthase (UPP3S), EC 4.2.1.75
   Hydroxymethylbilane → H2O + Uroporphyrinogen III  (cytosol)
   Rhea 18965, 18966; KEGG R03165; MetaNetX MNXR105139

27. Uroporphyrinogen methyltransferase (UPP3MT), EC 2.1.1.107
   2 S-Adenosyl-L-methionine + Uroporphyrinogen III → 2 S-Adenosyl-L-homocysteine + Dihydrosirohydrochlorin + H+  (cytosol)
   Genes: GFFONJ_02446
   Rhea 32459, 32460; KEGG R03194; MetaNetX MNXR105137

28. Sirohydrochlorin dehydrogenase (NAD) (SHCHD2), EC 1.3.1.76
   Dihydrosirohydrochlorin + NAD+ → H+ + NADH + Sirohydrochlorin  (cytosol)
   Genes: GFFONJ_02446
   Rhea 15613, 15614; KEGG R03947; MetaNetX MNXR104373

29. Sirohydrochlorin ferrochelatase (SHCHF), EC 4.99.1.4
   Fe2+ + Sirohydrochlorin → 3 H+ + Siroheme  (cytosol)
   Genes: GFFONJ_02446
   Rhea 24360, 24361; KEGG R02864; MetaNetX MNXR104375

30. Uroporphyrinogen decarboxylase (uroporphyrinogen III) (UPPDC1), EC 4.1.1.37
   4 H+ + Uroporphyrinogen III → 4 CO2 + Coproporphyrinogen III  (cytosol)
   Genes: GFFONJ_01159
   Rhea 19865, 19866; KEGG R03197; MetaNetX MNXR105140

31. Coproporphyrinogen oxidase (O2 required) (CPPPGO), EC 1.3.3.3
   Coproporphyrinogen III + 2 H+ + O2 → 2 CO2 + 2 H2O + Protoporphyrinogen IX  (cytosol)
   Genes: GFFONJ_00775 or GFFONJ_02743
   Rhea 18257, 18258; KEGG R03220; MetaNetX MNXR96880

32. Protoporphyrinogen oxidase (aerobic) (PPPGO), EC 1.3.3.4
   1.5 O2 + Protoporphyrinogen IX → 3 H2O + Protoporphyrin  (cytosol)
   Genes: GFFONJ_01160 or GFFONJ_01521
   MetaNetX MNXR103128

33. Ferrochelatase (FCLT), EC 4.99.1.1
   Fe2+ + Protoporphyrin → 2 H+ + Protoheme  (cytosol)
   Genes: GFFONJ_02814
   Rhea 22584, 22585; KEGG R00310; MetaNetX MNXR99471

34. Heme O synthase (HEMEOS), EC 2.5.1.-
   Farnesyl diphosphate + H2O + Protoheme → Heme O C49H56FeN4O5 + Diphosphate  (cytosol)
   Genes: GFFONJ_00258
   Rhea 28070, 28071; KEGG R07411; MetaNetX MNXR100596

35. Oxygen Independent coproporphyrinogen-III oxidase (CPPPGO2), EC 1.3.98.3, 1.3.99.22
   2 S-Adenosyl-L-methionine + Coproporphyrinogen III → 2 CO2 + 2 5'-Deoxyadenosine + 2 L-Methionine + Protoporphyrinogen IX  (cytosol)
   Genes: GFFONJ_00775 or GFFONJ_01112
   Rhea 15425, 15426; KEGG R06895; MetaNetX MNXR96881

36. 5'-deoxyadenosine nuclosidase (5DOAN)
   5'-Deoxyadenosine + H2O → 5'-deoxyribose + Adenine  (cytosol)
   Rhea 29859, 29860; MetaNetX MNXR95069

37. O-Phospho-4-hydroxy-L-threonine:2-oxoglutarate aminotransferase (OHPBAT), EC 2.6.1.52
   L-Glutamate + 2-Oxo-3-hydroxy-4-phosphobutanoate ⇌ 2-Oxoglutarate + O-Phospho-4-hydroxy-L-threonine  (cytosol)
   Rhea 16573, 16574; KEGG R05085; MetaNetX MNXR102169

38. 4-Hydroxy-L-threonine synthase (4HTHRS), EC 4.2.3.1
   H2O + O-Phospho-4-hydroxy-L-threonine → 4-Hydroxy-L-threonine + Phosphate  (cytosol)
   Genes: GFFONJ_00252
   Rhea 30659, 30660; KEGG R05086; MetaNetX MNXR95024

39. 4-Hydroxy-L-threonine kinase (4HTHRK), EC 2.7.1
   4-Hydroxy-L-threonine + ATP → ADP + H+ + O-Phospho-4-hydroxy-L-threonine  (cytosol)
   Rhea 28787, 28788; MetaNetX MNXR95023

40. Adenosyl cobinamide kinase (ADOCBIK), EC 2.7.1.156
   Adenosyl cobinamide + ATP → Adenosyl cobinamide phosphate + ADP + H+  (cytosol)
   Genes: GFFONJ_00286
   KEGG R05221; MetaNetX MNXR95465

41. S-adenosylmethione:2-demthylmenaquinole methyltransferase (menaquinone 8) (AMMQLT8), EC 2.1.1.163
   2-Demethylmenaquinol 8 + S-Adenosyl-L-methionine → S-Adenosyl-L-homocysteine + H+ + Menaquinol 8  (cytosol)
   Genes: GFFONJ_00952 or GFFONJ_01867
   Rhea 30063, 30064; MetaNetX MNXR95819

42. S-adenosylmethione:2-demethylmenaquinone methyltransferase (AMMQT8_2)
   2-Demethylmenaquinone 8 + S-Adenosyl-L-methionine → S-Adenosyl-L-homocysteine + H+ + Menaquinone 8  (cytosol)
   Genes: GFFONJ_00952
   MetaNetX MNXR95823

43. L-aspartate oxidase (ASPO4)
   L-Aspartate + Menaquinone 8 → H+ + Iminoaspartate + Menaquinol 8  (cytosol)
   Genes: GFFONJ_04193
   Rhea 29191, 29192; MetaNetX MNXR96092

44. Quinolinate synthase (QULNS), EC 2.5.1.72
   Dihydroxyacetone phosphate + Iminoaspartate → 2 H2O + Phosphate + Quinolinate  (cytosol)
   Genes: GFFONJ_04192
   Rhea 25888, 25889; KEGG R04292; MetaNetX MNXR103400

45. Nicotinate-nucleotide diphosphorylase (carboxylating) (NNDPR), EC 2.4.2.19
   2 H+ + 5-Phospho-alpha-D-ribose 1-diphosphate + Quinolinate → CO2 + Nicotinate D-ribonucleotide + Diphosphate  (cytosol)
   Genes: GFFONJ_04194
   Rhea 12733, 12734; KEGG R03348; MetaNetX MNXR101980

46. L-aspartate oxidase (ASPO3)
   L-Aspartate + Ubiquinone-8 → H+ + Iminoaspartate + Ubiquinol-8  (cytosol)
   Genes: GFFONJ_04193
   Rhea 28683, 28684; MetaNetX MNXR96091

47. L-aspartate oxidase (ASPO5), EC 1.5.99
   L-Aspartate + Fumarate → H+ + Iminoaspartate + Succinate  (cytosol)
   Genes: GFFONJ_04193
   Rhea 30043, 30044; MetaNetX MNXR96093

48. L-aspartate oxidase (ASPO6), EC 1.4.3.16
   L-Aspartate + O2 → Hydrogen peroxide + H+ + Iminoaspartate  (cytosol)
   Genes: GFFONJ_04193
   Rhea 25876, 25877; KEGG R00481; MetaNetX MNXR96094

49. 4-(cytidine 5'-diphospho)-2-C-methyl-D-erythritol kinase (CDPMEK), EC 2.7.1.148
   4-(cytidine 5'-diphospho)-2-C-methyl-D-erythritol + ATP → 2-phospho-4-(cytidine 5'-diphospho)-2-C-methyl-D-erythritol + ADP + H+  (cytosol)
   Genes: GFFONJ_00210
   Rhea 18437, 18438; KEGG R05634; MetaNetX MNXR96558

50. 2-C-methyl-D-erythritol 2,4-cyclodiphosphate synthase (MECDPS), EC 4.6.1.12
   2-phospho-4-(cytidine 5'-diphospho)-2-C-methyl-D-erythritol → 2-C-methyl-D-erythritol 2,4-cyclodiphosphate + CMP  (cytosol)
   Genes: GFFONJ_03429
   Rhea 23864, 23865; KEGG R05637; MetaNetX MNXR101424

51. 2C-methyl-D-erythritol 2,4 cyclodiphosphate dehydratase (MECDPDH2)
   2-C-methyl-D-erythritol 2,4-cyclodiphosphate + NADH → 1-hydroxy-2-methyl-2-(E)-butenyl 4-diphosphate + H2O + NAD+  (cytosol)
   Genes: GFFONJ_01424
   MetaNetX MNXR101448

52. 1-hydroxy-2-methyl-2-(E)-butenyl 4-diphosphate reductase (dmpp) (DMPPS), EC 1.17.1.2
   1-hydroxy-2-methyl-2-(E)-butenyl 4-diphosphate + H+ + NADH → Dimethylallyl diphosphate + H2O + NAD+  (cytosol)
   Genes: GFFONJ_00196 or GFFONJ_01030
   MetaNetX MNXR97524

53. Dimethylallyltranstransferase (DMATT), EC 2.5.1.1
   Dimethylallyl diphosphate + Isopentenyl diphosphate → Geranyl diphosphate + Diphosphate  (cytosol)
   Genes: GFFONJ_00209 or GFFONJ_01431
   Rhea 22408, 22409; KEGG R01658; MetaNetX MNXR97512

54. Geranyltranstransferase (GRTT), EC 2.5.1.10
   Geranyl diphosphate + Isopentenyl diphosphate → Farnesyl diphosphate + Diphosphate  (cytosol)
   Genes: GFFONJ_00209 or GFFONJ_01431
   Rhea 19361, 19362; KEGG R02003; MetaNetX MNXR99634

55. Octaprenyl pyrophosphate synthase (OCTDPS), EC 2.5.1.90
   Farnesyl diphosphate + 5 Isopentenyl diphosphate → All-trans-Octaprenyl diphosphate + 5 Diphosphate  (cytosol)
   Genes: GFFONJ_00209
   Rhea 27798, 27799; KEGG R09248; MetaNetX MNXR102153

56. Hydroxybenzoate octaprenyltransferase (HBZOPT), EC 2.5.1.39
   4-Hydroxybenzoate + All-trans-Octaprenyl diphosphate → 3-Octaprenyl-4-hydroxybenzoate + Diphosphate  (cytosol)
   Rhea 27782, 27783; KEGG R05615; MetaNetX MNXR100566

57. Octaprenyl-hydroxybenzoate decarboxylase (OPHBDC), EC 4.1.1.98
   3-Octaprenyl-4-hydroxybenzoate + H+ → 2-Octaprenylphenol + CO2  (cytosol)
   Genes: GFFONJ_00773 or GFFONJ_00774 or (GFFONJ_00773 and GFFONJ_00774)
   Rhea 27778, 27779; KEGG R04986; MetaNetX MNXR102201

58. 2-Octaprenylphenol hydroxylase (OPHHX)
   2-Octaprenylphenol + 0.5 O2 → 2-Octaprenyl-6-hydroxyphenol  (cytosol)
   Genes: GFFONJ_00953
   MetaNetX MNXR102203

59. 1-hydroxy-2-methyl-2-(E)-butenyl 4-diphosphate reductase (ipdp) (IPDPS), EC 1.17.1.2
   1-hydroxy-2-methyl-2-(E)-butenyl 4-diphosphate + H+ + NADH → H2O + Isopentenyl diphosphate + NAD+  (cytosol)
   Genes: GFFONJ_00196 or GFFONJ_01030
   MetaNetX MNXR100874

60. 3,4-Dihydroxy-2-butanone-4-phosphate synthase (DB4PS), EC 4.1.99.12
   D-Ribulose 5-phosphate → 3,4-dihydroxy-2-butanone 4-phosphate + Formate  (cytosol)
   KEGG R07281; MetaNetX MNXR97178

61. Riboflavin synthase (RBFSa), EC 2.5.1.78, 2.5.1.9
   4-(1-D-Ribitylamino)-5-aminouracil + 3,4-dihydroxy-2-butanone 4-phosphate → 6,7-Dimethyl-8-(1-D-ribityl)lumazine + 2 H2O + Phosphate  (cytosol)
   Genes: GFFONJ_04008
   KEGG R04457; MetaNetX MNXR97501

62. Riboflavin synthase (RBFSb), EC 2.5.1.9
   2 6,7-Dimethyl-8-(1-D-ribityl)lumazine → 4-(1-D-Ribitylamino)-5-aminouracil + Riboflavin C17H20N4O6  (cytosol)
   Genes: GFFONJ_04008
   Rhea 20772, 20773; KEGG R00066; MetaNetX MNXR103430

63. Riboflavin kinase (RBFK), EC 2.7.1.26
   ATP + Riboflavin C17H20N4O6 → ADP + FMN C17H19N4O9P + H+  (cytosol)
   Genes: GFFONJ_00304
   Rhea 14357, 14358; KEGG R00549; MetaNetX MNXR103429

64. FMN adenylyltransferase (FMNAT), EC 2.7.7.2
   ATP + FMN C17H19N4O9P + H+ → FAD + Diphosphate  (cytosol)
   Genes: GFFONJ_00304 or GFFONJ_03223
   Rhea 17237, 17238; KEGG R00161; MetaNetX MNXR95501

65. FMN reductase (FMNRx), EC 1.5.1.-, 1.5.1.36, 1.5.1.39, 1.5.1.41, 1.5.1.42
   FMN C17H19N4O9P + H+ + NADH → Reduced FMN + NAD+  (cytosol)
   Genes: GFFONJ_01068 or GFFONJ_01789
   Rhea 21620, 21621; KEGG R05705; MetaNetX MNXR99607

66. FMN reductase (FMNRx2), EC 1.5.1.-, 1.5.1.38, 1.5.1.39
   FMN C17H19N4O9P + H+ + NADPH → Reduced FMN + NADP+  (cytosol)
   Genes: GFFONJ_01898 or GFFONJ_03017
   Rhea 21624, 21625; KEGG R05706; MetaNetX MNXR99597

67. 2 3 dihydroxybenzoylserine hydrolase (DHBSH_1)
   2,3-dihydroxybenzoylserine + H2O → 2,3-Dihydroxybenzoate + L-Serine  (cytosol)
   MetaNetX MNXR97370

68. 1,4-dihydroxy-2-napthoyl-CoA synthase (DHNCOAS)
   H+ + O-Succinylbenzoyl-CoA → 1,4-dihydroxy-2-napthoyl-CoA + H2O  (cytosol)
   MetaNetX MNXR97412

69. 1,4-dihydroxy-2-napthoyl-CoA thioesterase (DHNCOAT)
   1,4-dihydroxy-2-napthoyl-CoA + H2O → CoA + 1,4-Dihydroxy-2-naphthoate + H+  (cytosol)
   Genes: GFFONJ_01718
   MetaNetX MNXR97413

70. 1-Deoxy-D-xylulose kinase (DXYLK), EC 2.7.1
   ATP + 1-deoxy-D-xylulose → ADP + 1-deoxy-D-xylulose 5-phosphate + H+  (cytosol)
   Genes: GFFONJ_01099
   Rhea 27990, 27991; MetaNetX MNXR97832

71. Erythrose 4-phosphate dehydrogenase (E4PD), EC 1.2.1.72
   D-Erythrose 4-phosphate + H2O + NAD+ ⇌ 4-Phospho-D-erythronate + 2 H+ + NADH  (cytosol)
   Genes: GFFONJ_01695
   Rhea 12056, 12057; KEGG R01825; MetaNetX MNXR97842

72. Erythronate 4-phosphate (4per) dehydrogenase (PERD), EC 1.1.1.290
   4-Phospho-D-erythronate + NAD+ ⇌ H+ + NADH + 2-Oxo-3-hydroxy-4-phosphobutanoate  (cytosol)
   Rhea 18829, 18830; KEGG R04210; MetaNetX MNXR102495

73. GDP diphosphokinase (GDPDPK), EC 2.7.6.5
   ATP + GDP → AMP + H+ + Guanosine 3',5'-bis(diphosphate)  (cytosol)
   Genes: GFFONJ_03855 or GFFONJ_04036
   Rhea 28098, 28099; MetaNetX MNXR100088

74. Guanosine-3',5'-bis(diphosphate) 3'-diphosphatase (PPGPPDP), EC 3.1.7.2
   H2O + Guanosine 3',5'-bis(diphosphate) → GDP + Diphosphate  (cytosol)
   Genes: GFFONJ_03855
   Rhea 14253, 14254; KEGG R00336; MetaNetX MNXR103109

75. Glutathione hydralase (periplasmic) (GTHRDHpp), EC 3.4.19.13
   Reduced glutathione + H2O → Cys Gly + L-Glutamate  (periplasm)
   Rhea 28807, 28808; KEGG R00494; MetaNetX MNXR100136

76. GTP cyclohydrolase I (GTPCI), EC 3.5.4.16
   GTP + H2O → 2-Amino-4-hydroxy-6-(erythro-1,2,3-trihydroxypropyl)dihydropteridine triphosphate + Formate + H+  (cytosol)
   Genes: GFFONJ_03258
   Rhea 17473, 17474; KEGG R00424; MetaNetX MNXR100453

77. Dihydroneopterin triphosphate pyrophosphatase (DNTPPA), EC 3.6.1.67
   2-Amino-4-hydroxy-6-(erythro-1,2,3-trihydroxypropyl)dihydropteridine triphosphate + H2O → Dihydroneopterin monophosphate + H+ + Diphosphate  (cytosol)
   Genes: GFFONJ_00182 or GFFONJ_00728 or GFFONJ_01231 or GFFONJ_01474
   Rhea 25302, 25303; KEGG R04638; MetaNetX MNXR97680

78. Dihydroneopterin monophosphate dephosphorylase (DNMPPA), EC 3.6.1.-
   Dihydroneopterin monophosphate + H2O → Dihydroneopterin + Phosphate  (cytosol)
   Genes: GFFONJ_00728 or GFFONJ_01231 or GFFONJ_03815
   Rhea 25306, 25307; KEGG R04621; MetaNetX MNXR126238

79. Dihydroneopterin aldolase reversible (DHNPA2r), EC 4.1.2.25
   Dihydroneopterin ⇌ 6-hydroxymethyl dihydropterin + Glycolaldehyde  (cytosol)
   Genes: GFFONJ_00333 or GFFONJ_03668
   Rhea 10540, 10541; KEGG R03504; MetaNetX MNXR125603

80. 6-hydroxymethyl-dihydropterin pyrophosphokinase (HPPK2), EC 2.7.6.3
   6-hydroxymethyl dihydropterin + ATP → 6-hydroxymethyl-dihydropterin pyrophosphate + AMP + H+  (cytosol)
   Genes: GFFONJ_03669
   Rhea 11412, 11413; KEGG R03503; MetaNetX MNXR100694

81. GTP cyclohydrolase II (25drapp) (GTPCII2), EC 3.5.4.25
   GTP + 3 H2O → 2,5-Diamino-6-(ribosylamino)-4-(3H)-pyrimidinone 5'-phosphate + Formate + 2 H+ + Diphosphate  (cytosol)
   Rhea 23704, 23705; KEGG R00425; MetaNetX MNXR100455

82. Diaminohydroxyphosphoribosylaminopryrimidine deaminase (25drapp) (DHPPDA2), EC 3.5.4.26
   2,5-Diamino-6-(ribosylamino)-4-(3H)-pyrimidinone 5'-phosphate + H2O + H+ → 5-Amino-6-(5'-phosphoribosylamino)uracil + Ammonium  (cytosol)
   Rhea 21868, 21869; KEGG R03459; MetaNetX MNXR97435

83. 5-amino-6-(5-phosphoribosylamino)uracil reductase (APRAUR), EC 1.1.1.193
   5-Amino-6-(5'-phosphoribosylamino)uracil + H+ + NADPH → 5-Amino-6-(5'-phosphoribitylamino)uracil + NADP+  (cytosol)
   Rhea 17845, 17846; KEGG R03458; MetaNetX MNXR95898

84. Pyrimidine phosphatase (PMDPHT), EC 3.1.3.-, 3.1.3.104
   5-Amino-6-(5'-phosphoribitylamino)uracil + H2O → 4-(1-D-Ribitylamino)-5-aminouracil + Phosphate  (cytosol)
   Rhea 25197, 25198; KEGG R07280; MetaNetX MNXR96145

85. GTP diphosphokinase (GTPDPK), EC 2.7.6.5
   ATP + GTP → AMP + Guanosine 3'-diphosphate 5'-triphosphate + H+  (cytosol)
   Genes: GFFONJ_03855 or GFFONJ_04036
   Rhea 22088, 22089; KEGG R00429; MetaNetX MNXR100457

86. Guanosine 3'-diphosphate 5'-triphosphate 3'-diphosphatase (GDPTPDP), EC 3.1.7.2
   Guanosine 3'-diphosphate 5'-triphosphate + H2O → GTP + Diphosphate  (cytosol)
   Genes: GFFONJ_03855
   Rhea 33055, 33056; MetaNetX MNXR100094

87. 3-methyl-2-oxobutanoate hydroxymethyltransferase (MOHMT), EC 2.1.2.11
   3-Methyl-2-oxobutanoate + H2O + 5,10-Methylenetetrahydrofolate → 2-Dehydropantoate + 5,6,7,8-Tetrahydrofolate  (cytosol)
   Genes: GFFONJ_04195
   Rhea 11824, 11825; KEGG R01226; MetaNetX MNXR101702

88. 2-dehydropantoate 2-reductase (DPR), EC 1.1.1.169
   2-Dehydropantoate + H+ + NADPH → NADP+ + (R)-Pantoate  (cytosol)
   Genes: GFFONJ_01439 or GFFONJ_03080
   Rhea 16233, 16234; KEGG R02472; MetaNetX MNXR97779

89. Pantothenate synthase (PANTS), EC 6.3.2.1
   Beta-Alanine + ATP + (R)-Pantoate → AMP + H+ + (R)-Pantothenate + Diphosphate  (cytosol)
   Genes: GFFONJ_04198
   Rhea 10912, 10913; KEGG R02473; MetaNetX MNXR102345

90. Pantothenate kinase (PNTK), EC 2.7.1.33
   ATP + (R)-Pantothenate → D-4'-Phosphopantothenate + ADP + H+  (cytosol)
   Genes: GFFONJ_01138 or GFFONJ_04196
   Rhea 16373, 16374; KEGG R03018; MetaNetX MNXR103050

91. Phosphopantothenate-cysteine ligase (PPNCL2), EC 6.3.2.5
   D-4'-Phosphopantothenate + CTP + L-Cysteine → N-((R)-4-Phosphopantothenoyl)-L-cysteine + CMP + H+ + Diphosphate  (cytosol)
   Genes: GFFONJ_04197
   Rhea 19397, 19398; KEGG R04231; MetaNetX MNXR103119

92. Phosphopantothenoylcysteine decarboxylase (PPCDC), EC 4.1.1.36
   N-((R)-4-Phosphopantothenoyl)-L-cysteine + H+ → CO2 + Pantetheine 4'-phosphate  (cytosol)
   Genes: GFFONJ_04197
   Rhea 16793, 16794; KEGG R03269; MetaNetX MNXR103098

93. Pantetheine-phosphate adenylyltransferase (PTPATi), EC 2.7.7.3
   ATP + H+ + Pantetheine 4'-phosphate → Dephospho-CoA + Diphosphate  (cytosol)
   Genes: GFFONJ_03330
   Rhea 19801, 19802; KEGG R03035; MetaNetX MNXR95892

94. Dephospho-CoA kinase (DPCOAK), EC 2.7.1.24
   ATP + Dephospho-CoA → ADP + CoA + H+  (cytosol)
   Genes: GFFONJ_01156
   Rhea 18245, 18246; KEGG R00130; MetaNetX MNXR97762

95. NAD diphosphatase (NADDP), EC 3.6.1.22, 3.6.1.9
   H2O + NAD+ → AMP + 2 H+ + NMN  (cytosol)
   Genes: GFFONJ_01104 or GFFONJ_03025
   Rhea 11800, 11801; KEGG R00103; MetaNetX MNXR101861

96. Nicotinamide-nucleotide adenylyltransferase (NMNAT), EC 2.7.7.1, 2.7.7.18
   ATP + H+ + NMN → NAD+ + Diphosphate  (cytosol)
   Genes: GFFONJ_01237
   Rhea 21360, 21361; KEGG R00137; MetaNetX MNXR95841

97. Nicotinamide-nucleotide amidase (NMNDA), EC 3.5.1.42
   H2O + NMN → Ammonium + Nicotinate D-ribonucleotide  (cytosol)
   Genes: GFFONJ_03430
   Rhea 12400, 12401; KEGG R02322; MetaNetX MNXR101969

98. NMN nucleosidase (NMNN), EC 3.2.2.14
   H2O + NMN → H+ + Nicotinamide + Alpha-D-Ribose 5-phosphate  (cytosol)
   Genes: GFFONJ_02937
   MetaNetX MNXR101971

99. Nicotinamidase (NNAM), EC 3.5.1.19
   H2O + Nicotinamide → Nicotinate + Ammonium  (cytosol)
   Genes: GFFONJ_01118 or GFFONJ_03206
   Rhea 14545, 14546; KEGG R01268; MetaNetX MNXR101977

100. Nicotinic acid mononucleotide pyrophosphorylase (NAMNPP), EC 6.3.4.21
   ATP + H2O + Nicotinate + 5-Phospho-alpha-D-ribose 1-diphosphate → ADP + Nicotinate D-ribonucleotide + Phosphate + Diphosphate  (cytosol)
   Genes: GFFONJ_01000
   Rhea 36163, 36164; KEGG R01724; MetaNetX MNXR101909

101. NAD kinase (NADK), EC 2.7.1.23
   ATP + NAD+ → ADP + H+ + NADP+  (cytosol)
   Genes: GFFONJ_03265
   Rhea 18629, 18630; KEGG R00104; MetaNetX MNXR101882

102. NAD nucleosidase (NADN), EC 3.2.2.5, 3.2.2.6, 3.5.1.-
   H2O + NAD+ → ADPribose + H+ + Nicotinamide  (cytosol)
   Rhea 16301, 16302; KEGG R00102; MetaNetX MNXR101888

103. NAD synthase (nh3) (NADS1), EC 6.3.1.5, 6.3.5.1
   ATP + Deamino-NAD+ + Ammonium → AMP + H+ + NAD+ + Diphosphate  (cytosol)
   Genes: GFFONJ_00030 or GFFONJ_03808
   Rhea 21188, 21189; KEGG R00189; MetaNetX MNXR101897

104. PNCDC, EC 4.1.1.30
   H+ + N-Pantothenoylcysteine → CO2 + Pantetheine  (cytosol)
   Genes: GFFONJ_01138
   Rhea 15077, 15078; KEGG R02972; MetaNetX MNXR103047